Cardiolipin Biosynthesis CL(i-14:0/16:0/16:0/23:0) (SMP0315587)

Organism: Mus musculus
Category: Metabolite Pathway / Metabolic

Description
Cardiolipin (CL) is an important component of the inner mitochondrial membrane where it constitutes about 20% of the total lipid composition. It is essential for the optimal function of numerous enzymes that are involved in mitochondrial energy metabolism (Wikipedia). Cardiolipin biosynthesis occurs mainly in the mitochondria, but there also exists an alternative synthesis route for CDP-diacylglycerol that takes place in the endoplasmic reticulum. This second route may supplement this pathway. All membrane-localized enzymes are coloured dark green in the image. First, dihydroxyacetone phosphate (or glycerone phosphate) from glycolysis is used by the cytosolic enzyme glycerol-3-phosphate dehydrogenase [NAD(+)] to synthesize sn-glycerol 3-phosphate. Second, the mitochondrial outer membrane enzyme glycerol-3-phosphate acyltransferase esterifies an acyl-group to the sn-1 position of sn-glycerol 3-phosphate to form 1-acyl-sn-glycerol 3-phosphate (lysophosphatidic acid or LPA). Third, the enzyme 1-acyl-sn-glycerol-3-phosphate acyltransferase converts LPA into phosphatidic acid (PA or 1,2-diacyl-sn-glycerol 3-phosphate) by esterifying an acyl-group to the sn-2 position of the glycerol backbone. PA is then transferred to the inner mitochondrial membrane to continue cardiolipin synthesis. Fourth, magnesium-dependent phosphatidate cytidylyltransferase catalyzes the conversion of PA into CDP-diacylglycerol. Fifth, CDP-diacylglycerol--glycerol-3-phosphate 3-phosphatidyltransferase synthesizes phosphatidylglycerophosphate (PGP). Sixth, phosphatidylglycerophosphatase and protein-tyrosine phosphatase dephosphorylates PGP to form phosphatidylglycerol (PG). Last, cardiolipin synthase catalyzes the synthesis of cardiolipin by transferring a phosphatidyl group from a second CDP-diacylglycerol to PG. It requires a divalent metal cation cofactor.

References
PMID 3027100, PMID 3755721, PMID 3015943, PMID 1721057, PMID 16682971, PMID 16141072